One subsystem of Pseudomonas_aeruginosa_PAO1_SEED_model (yw595/SEED), a genome-scale metabolic model of Pseudomonas aeruginosa PAO1: 3 reactions and 110 genes.

1. Protein biosynthesis
   -> Protein biosynthesis  (cytosol)
   Genes: (peg.4482 and peg.4483 and peg.4484 and peg.3700 and peg.4267 and peg.4268 and peg.1796 and peg.5312 and peg.5313 and peg.4439 and peg.3986 and peg.3656 and peg.580 and peg.4929 and peg.4931 and peg.4932 and peg.669 and peg.3638 and peg.964 and peg.18 and peg.5567 and peg.2970 and peg.2612 and peg.957 and peg.3600 and peg.3601 and peg.4560 and peg.3482 and peg.8 and peg.9 and peg.2739 and peg.2740 and peg.2741 and peg.2742 and peg.2744 and peg.4271 and peg.4272 and peg.4273 and peg.3801 and peg.904 and peg.3134 and peg.3833 and peg.4432 and peg.4433 and peg.4739 and peg.4563 and peg.3741 and peg.3744 and peg.4567 and peg.4568) or (peg.4482 and peg.4483 and peg.4484 and peg.3700 and peg.4267 and peg.4268 and peg.1796 and peg.5312 and peg.5313 and peg.4439 and peg.3986 and peg.3656 and peg.580 and peg.4929 and peg.4931 and peg.4932 and peg.4137 and peg.3638 and peg.964 and peg.18 and peg.5567 and peg.2970 and peg.2612 and peg.957 and peg.3600 and peg.3601 and peg.4560 and peg.3482 and peg.8 and peg.9 and peg.2739 and peg.2740 and peg.2741 and peg.2742 and peg.2744 and peg.4271 and peg.4272 and peg.4273 and peg.3801 and peg.904 and peg.3134 and peg.3833 and peg.4432 and peg.4433 and peg.4739 and peg.4563 and peg.3741 and peg.3744 and peg.4567 and peg.4568) or (peg.4482 and peg.4483 and peg.4484 and peg.3700 and peg.4267 and peg.4268 and peg.1796 and peg.5312 and peg.5313 and peg.4439 and peg.3986 and peg.3656 and peg.580 and peg.4929 and peg.4931 and peg.4932 and peg.669 and peg.3638 and peg.964 and peg.18 and peg.5567 and peg.2970 and peg.2612 and peg.957 and peg.4237 and peg.4239 and peg.4240 and peg.4241 and peg.4242 and peg.4244 and peg.4245 and peg.4246 and peg.4247 and peg.4248 and peg.4249 and peg.4250 and peg.4251 and peg.4252 and peg.4253 and peg.4254 and peg.4255 and peg.4256 and peg.4257 and peg.4258 and peg.4259 and peg.4260 and peg.4261 and peg.4262 and peg.4263 and peg.4264 and peg.4560 and peg.3482 and peg.8 and peg.9 and peg.2739 and peg.2740 and peg.2741 and peg.2742 and peg.2744 and peg.4271 and peg.4272 and peg.4273 and peg.3801 and peg.904 and peg.3134 and peg.3833 and peg.4432 and peg.4433 and peg.4739 and peg.4563 and peg.3741 and peg.3744 and peg.4567 and peg.4568) or (peg.4482 and peg.4483 and peg.4484 and peg.3700 and peg.4267 and peg.4268 and peg.1796 and peg.5312 and peg.5313 and peg.4439 and peg.3986 and peg.3656 and peg.580 and peg.4929 and peg.4931 and peg.4932 and peg.4137 and peg.3638 and peg.964 and peg.18 and peg.5567 and peg.2970 and peg.2612 and peg.957 and peg.4237 and peg.4239 and peg.4240 and peg.4241 and peg.4242 and peg.4244 and peg.4245 and peg.4246 and peg.4247 and peg.4248 and peg.4249 and peg.4250 and peg.4251 and peg.4252 and peg.4253 and peg.4254 and peg.4255 and peg.4256 and peg.4257 and peg.4258 and peg.4259 and peg.4260 and peg.4261 and peg.4262 and peg.4263 and peg.4264 and peg.4560 and peg.3482 and peg.8 and peg.9 and peg.2739 and peg.2740 and peg.2741 and peg.2742 and peg.2744 and peg.4271 and peg.4272 and peg.4273 and peg.3801 and peg.904 and peg.3134 and peg.3833 and peg.4432 and peg.4433 and peg.4739 and peg.4563 and peg.3741 and peg.3744 and peg.4567 and peg.4568) or (peg.4482 and peg.4483 and peg.4484 and peg.3700 and peg.4267 and peg.4268 and peg.1796 and peg.5312 and peg.5313 and peg.4439 and peg.3986 and peg.3656 and peg.580 and peg.4929 and peg.4931 and peg.4932 and peg.669 and peg.3638 and peg.964 and peg.18 and peg.5567 and peg.2970 and peg.2612 and peg.957 and peg.5046 and peg.5048 and peg.4560 and peg.3482 and peg.8 and peg.9 and peg.2739 and peg.2740 and peg.2741 and peg.2742 and peg.2744 and peg.4271 and peg.4272 and peg.4273 and peg.3801 and peg.904 and peg.3134 and peg.3833 and peg.4432 and peg.4433 and peg.4739 and peg.4563 and peg.3741 and peg.3744 and peg.4567 and peg.4568) or (peg.4482 and peg.4483 and peg.4484 and peg.3700 and peg.4267 and peg.4268 and peg.1796 and peg.5312 and peg.5313 and peg.4439 and peg.3986 and peg.3656 and peg.580 and peg.4929 and peg.4931 and peg.4932 and peg.4137 and peg.3638 and peg.964 and peg.18 and peg.5567 and peg.2970 and peg.2612 and peg.957 and peg.5046 and peg.5048 and peg.4560 and peg.3482 and peg.8 and peg.9 and peg.2739 and peg.2740 and peg.2741 and peg.2742 and peg.2744 and peg.4271 and peg.4272 and peg.4273 and peg.3801 and peg.904 and peg.3134 and peg.3833 and peg.4432 and peg.4433 and peg.4739 and peg.4563 and peg.3741 and peg.3744 and peg.4567 and peg.4568)

2. DNA replication
   -> DNA replication  (cytosol)
   Genes: (peg.4 and peg.670 and peg.1 and peg.2 and peg.5047 and peg.3988 and peg.3197 and peg.3198 and peg.3011 and peg.5440 and peg.1528 and peg.1530 and peg.4961 and peg.2961 and peg.1533 and peg.3168 and peg.578 and peg.4232 and peg.4964) or (peg.4 and peg.3640 and peg.1 and peg.2 and peg.5047 and peg.3988 and peg.3197 and peg.3198 and peg.3011 and peg.5440 and peg.1528 and peg.1530 and peg.4961 and peg.2961 and peg.1533 and peg.3168 and peg.578 and peg.4232 and peg.4964)

3. RNA transcription
   -> RNA transcription  (cytosol)
   Genes: peg.577 and peg.4269 and peg.4270 and peg.2626 and peg.3742 and peg.771 and peg.4743 and peg.585 and peg.5566 and peg.4238 and peg.5124

Subsystem: Macromolecule biosynthesis